A KEGG organism pathway
Organism: Chryseobacterium sp. IHB B 17019 (Prokaryotes > Bacteria > Bacteroidota > Chryseobacterium)
Derived from the reference map by orthology, which does not show that the pathway is active here.

## Reaction sequence 1
Step 1: L-Methionine => S-Adenosyl-L-methionine. Orthophosphate + Diphosphate + S-Adenosyl-L-methionine <=> ATP + L-Methionine + H2O (R00177, EC 2.5.1.6). Catalysed by S-adenosylmethionine synthetase: ATE47_18360.
Step 2: S-Adenosyl-L-methionine => S-Adenosyl-L-homocysteine. S-Adenosyl-L-methionine + DNA cytosine <=> S-Adenosyl-L-homocysteine + 5-Methylcytosine in DNA (R04858, EC 2.1.1.37). Catalysed by DNA (cytosine-5)-methyltransferase 1: ATE47_04020.
Step 3: S-Adenosyl-L-homocysteine => L-Homocysteine. S-Adenosyl-L-homocysteine + H2O <=> Adenosine + L-Homocysteine (R00192, EC 3.13.2.1). Catalysed by adenosylhomocysteinase: ATE47_10105.
Step 4: L-Serine + L-Homocysteine => L-Cystathionine. L-Serine + L-Homocysteine <=> L-Cystathionine + H2O (R01290, EC 4.2.1.22). Catalysed by cystathionine beta-synthase: ATE47_07660, ATE47_10540.

## Reaction sequence 2 (genes listed for only part of it)
Step 1: Tetrahydrofolate <=> 5,10-Methylenetetrahydrofolate. 5,10-Methylenetetrahydrofolate + Glycine + H2O <=> Tetrahydrofolate + L-Serine (R00945, EC 2.1.2.1). Catalysed by glycine hydroxymethyltransferase: glyA (ATE47_11415).
Step 2: 5,10-Methylenetetrahydrofolate <=> 5,10-Methenyltetrahydrofolate. 5,10-Methylenetetrahydrofolate + NADP+ <=> 5,10-Methenyltetrahydrofolate + NADPH (R01220, EC 1.5.1.5). Catalysed by methylenetetrahydrofolate dehydrogenase (NADP+) / methenyltetrahydrofolate cyclohydrolase: ATE47_17995.
Step 3: 5,10-Methenyltetrahydrofolate <=> 10-Formyltetrahydrofolate. 5,10-Methenyltetrahydrofolate + H2O <=> 10-Formyltetrahydrofolate + H+ (R01655, EC 3.5.4.9). Catalysed by methylenetetrahydrofolate dehydrogenase (NADP+) / methenyltetrahydrofolate cyclohydrolase: ATE47_17995.
Step 4: 10-Formyltetrahydrofolate <=> Tetrahydrofolate. Reaction R00943. No gene is listed for this step.

## Further reactions
* L-Cystathionine => L-Cysteine. L-Cystathionine + H2O <=> L-Cysteine + Ammonia + 2-Oxobutanoate (R01001, EC 4.4.1.1). Catalysed by cystathionine gamma-lyase: ATE47_10755.
* 5-Methyltetrahydrofolate <=> Tetrahydrofolate. 5-Methyltetrahydrofolate + L-Homocysteine <=> Tetrahydrofolate + L-Methionine (R00946, EC 2.1.1.13). Catalysed by 5-methyltetrahydrofolate--homocysteine methyltransferase: ATE47_14655, ATE47_14665.
* Tetrahydrofolate <=> 5,10-Methylenetetrahydrofolate. [Protein]-S8-aminomethyldihydrolipoyllysine + Tetrahydrofolate <=> Dihydrolipoylprotein + 5,10-Methylenetetrahydrofolate + Ammonia (R04125, EC 2.1.2.10). Catalysed by glycine cleavage system T protein (aminomethyltransferase): ATE47_04970.
* 5,10-Methylenetetrahydrofolate <=> Dihydrofolate. dUMP + 5,10-Methylenetetrahydrofolate <=> Dihydrofolate + dTMP (R02101, EC 2.1.1.45). Catalysed by thymidylate synthase: ATE47_10605.
* Dihydrofolate <=> Tetrahydrofolate. Tetrahydrofolate + NAD+ <=> Dihydrofolate + NADH + H+ (R00936, EC 1.5.1.3). Catalysed by dihydrofolate reductase: ATE47_00185.
* Dihydrofolate <=> Tetrahydrofolate. Tetrahydrofolate + NADP+ <=> Dihydrofolate + NADPH + H+ (R00939, EC 1.5.1.3). Catalysed by dihydrofolate reductase: ATE47_00185.
* 5,10-Methylenetetrahydrofolate => 5-Methyltetrahydrofolate. 5-Methyltetrahydrofolate + NAD+ <=> 5,10-Methylenetetrahydrofolate + NADH + H+ (R07168, EC 1.5.1.54). Catalysed by methylenetetrahydrofolate reductase (NADH): ATE47_14650.
* 5,10-Methenyltetrahydrofolate => Folinic acid. Folinic acid <=> 5,10-Methenyltetrahydrofolate + H2O (R02300, EC 2.1.2.10). Catalysed by glycine cleavage system T protein (aminomethyltransferase): ATE47_04970.
* Folinic acid => 5,10-Methenyltetrahydrofolate. ATP + Folinic acid + H+ <=> ADP + Orthophosphate + 5,10-Methenyltetrahydrofolate (R02301, EC 6.3.3.2). Catalysed by 5-formyltetrahydrofolate cyclo-ligase: ATE47_15200.
* 5,10-Methenyltetrahydrofolate => Tetrahydrofolate. 5'-Phosphoribosylglycinamide + 5,10-Methenyltetrahydrofolate + H2O <=> 5'-Phosphoribosyl-N-formylglycinamide + Tetrahydrofolate (R04326, EC 2.1.2.2). Catalysed by phosphoribosylglycinamide formyltransferase 1: ATE47_05180.
* 10-Formyltetrahydrofolate <=> Tetrahydrofolate. 10-Formyltetrahydrofolate + 5'-Phosphoribosylglycinamide <=> Tetrahydrofolate + 5'-Phosphoribosyl-N-formylglycinamide (R04325, EC 2.1.2.2). Catalysed by phosphoribosylglycinamide formyltransferase 1: ATE47_05180.
* 10-Formyltetrahydrofolate <=> Tetrahydrofolate. 10-Formyltetrahydrofolate + 1-(5'-Phosphoribosyl)-5-amino-4-imidazolecarboxamide <=> Tetrahydrofolate + 1-(5'-Phosphoribosyl)-5-formamido-4-imidazolecarboxamide (R04560, EC 2.1.2.3). Catalysed by phosphoribosylaminoimidazolecarboxamide formyltransferase / IMP cyclohydrolase: ATE47_05185.
* Folate => Tetrahydrofolate. Tetrahydrofolate + 2 NAD+ <=> Folate + 2 NADH + 2 H+ (R00937, EC 1.5.1.3). Catalysed by dihydrofolate reductase: ATE47_00185.
* Folate => Tetrahydrofolate. Tetrahydrofolate + 2 NADP+ <=> Folate + 2 NADPH + 2 H+ (R00940, EC 1.5.1.3). Catalysed by dihydrofolate reductase: ATE47_00185.
* Folate <=> Dihydrofolate. Dihydrofolate + NAD+ <=> Folate + NADH + H+ (R02235, EC 1.5.1.3). Catalysed by dihydrofolate reductase: ATE47_00185.
* Folate <=> Dihydrofolate. Dihydrofolate + NADP+ <=> Folate + NADPH + H+ (R02236, EC 1.5.1.3). Catalysed by dihydrofolate reductase: ATE47_00185.

## Other genes on the map
* ATE47_08850: glycine dehydrogenase [K00281; EC 1.4.4.2]
* ATE47_08430: dihydrolipoamide dehydrogenase [K00382; EC 1.8.1.4]
* ATE47_09540: hypothetical protein [K00382; EC 1.8.1.4]
* ATE47_14060: glycine cleavage system protein H [K02437]

The pathway described above: One carbon pool by folate - Chryseobacterium sp. IHB B 17019
KEGG pathway cih00670
Class: Metabolism > Metabolism of cofactors and vitamins

## Modules complete in this genome
* Methionine degradation (M00035)
* Cysteine biosynthesis, homocysteine + serine => cysteine (M00338)
* Glycine cleavage system (M00621)
